860.19 (emmamglass/Bacterial_Pathogens_GENRE_Database): Drug metabolism - other enzymes
Organism: Fusobacterium periodonticum
5 reactions and 5 genes.
The model file names no subsystems; reactions are grouped by the subsystem or pathway that their identifiers have in BiGG, VMH, KEGG or MetaCyc, so a group may be only a fragment of its pathway.
The model names genes by KEGG entries, such as fpei:C4N17_01375. These are probably homologs, not this organism's own genes.

1. 6-Methylthiopurine 5'-Monophosphate Ribonucleotide:Diphosphate Phospho-D-Ribosyltransferase, EC 2.4.2.8
   6-Methylmercaptopurine + PRPP <-> 6-Methylthioinosine-5'-monophosphate + PPi + H+  (cytosol)
   Genes: fpei:C4N17_01375

2. 6-Thioinosine 5'-Monophosphate:Diphosphate Phospho-D-Ribosyltransferase, EC 2.4.2.8
   Mercaptopurine + PRPP <-> 6-Thioinosine 5'-monophosphate + PPi + H+  (cytosol)
   Genes: fpei:C4N17_01375

3. 6-thioinosine 5'-monophosphate:NAD+ oxidoreductase, EC 1.1.1.205
   6-Thioinosine 5'-monophosphate + H2O + NAD <-> 6-Thioxanthine 5'-monophosphate + NADH + H+  (cytosol)
   Genes: fpei:C4N17_06860 or aae:aq_2023

4. 6-Thioxanthine 5'-Monophosphate:L-Glutamine Amido-Ligase (Amp-Forming), EC 6.3.5.2
   H2O + ATP + L-Glutamine + 6-Thioxanthine 5'-monophosphate <-> 6-Thioguanosine monophosphate + PPi + AMP + L-Glutamate + 3 H+  (cytosol)
   Genes: fpei:C4N17_00490 or lsz:JCM16776_0247

5. 6-Thioguanosine Monophosphate:Diphosphate Phospho-D-Ribosyltransferase, EC 2.4.2.8
   Thioguanine + PRPP <-> 6-Thioguanosine monophosphate + PPi + H+  (cytosol)
   Genes: fpei:C4N17_01375

Genes: fpei:C4N17_06860, aae:aq_2023, fpei:C4N17_01375, fpei:C4N17_00490, lsz:JCM16776_0247